One subsystem of AGORA 1.03 Prevotella disiens JCM 6334 = ATCC 29426, a genome-scale metabolic model of Prevotella disiens JCM 6334 = ATCC 29426: 107 reactions and 107 genes.

1. Demand for ATP, Cytosolic
   ATP + Water → ADP + proton + hydrogenphosphate  (cytosol)
   Genes: g.208292.CDS.303

2. DNA replication
   → DNA replication  (cytosol)
   Genes: g.208292.CDS.1945 and g.208292.CDS.900 and g.208292.CDS.736 and unknown gene and (g.208292.CDS.1380 or g.208292.CDS.547) and g.208292.CDS.1292 and g.208292.CDS.740 and g.208292.CDS.1985 and g.208292.CDS.12 and unknown gene and g.208292.CDS.1587 and g.208292.CDS.2017 and g.208292.CDS.1934 and g.208292.CDS.601 and unknown gene and g.208292.CDS.1077 and g.208292.CDS.2104 and unknown gene and (g.208292.CDS.112 or g.208292.CDS.1348 or g.208292.CDS.2386 or g.208292.CDS.1984 or g.208292.CDS.1761 or g.208292.CDS.244 or g.208292.CDS.257) and g.208292.CDS.149 and unknown genes

3. Protein biosynthesis
   → Protein biosynthesis  (cytosol)
   Genes: g.208292.CDS.530 and g.208292.CDS.230 and g.208292.CDS.1821 and g.208292.CDS.450 and g.208292.CDS.72 and g.208292.CDS.548 and g.208292.CDS.350 and g.208292.CDS.301 and g.208292.CDS.1583 and g.208292.CDS.589 and g.208292.CDS.1983 and g.208292.CDS.426 and g.208292.CDS.721 and g.208292.CDS.62 and g.208292.CDS.1472 and g.208292.CDS.1314 and g.208292.CDS.889 and g.208292.CDS.544 and g.208292.CDS.627 and g.208292.CDS.412 and g.208292.CDS.340 and unknown gene and g.208292.CDS.51 and g.208292.CDS.164 and g.208292.CDS.413 and g.208292.CDS.1856 and g.208292.CDS.1049 and g.208292.CDS.907 and g.208292.CDS.379 and g.208292.CDS.380 and g.208292.CDS.2283 and g.208292.CDS.517 and g.208292.CDS.867 and g.208292.CDS.213 and g.208292.CDS.403 and g.208292.CDS.273 and g.208292.CDS.2136 and g.208292.CDS.1444 and g.208292.CDS.1288 and g.208292.CDS.656 and g.208292.CDS.69 and g.208292.CDS.476 and unknown gene and g.208292.CDS.1758 and g.208292.CDS.1370 and g.208292.CDS.2067 and g.208292.CDS.551 and g.208292.CDS.1792 and g.208292.CDS.1013 and g.208292.CDS.451 and g.208292.CDS.1539 and g.208292.CDS.218 and g.208292.CDS.2273 and g.208292.CDS.686 and g.208292.CDS.100 and g.208292.CDS.998 and g.208292.CDS.2068 and g.208292.CDS.1627 and g.208292.CDS.657 and g.208292.CDS.187 and g.208292.CDS.253 and g.208292.CDS.1787 and g.208292.CDS.792 and unknown gene and g.208292.CDS.768 and g.208292.CDS.262 and g.208292.CDS.195 and unknown gene and g.208292.CDS.971 and unknown gene and g.208292.CDS.1868 and g.208292.CDS.11 and g.208292.CDS.434 and g.208292.CDS.388 and g.208292.CDS.343 and g.208292.CDS.444 and g.208292.CDS.1201

4. RNA transcription
   → RNA transcription  (cytosol)
   Genes: g.208292.CDS.8 and unknown gene and g.208292.CDS.387 and g.208292.CDS.1733 and unknown gene and g.208292.CDS.579 and unknown gene and g.208292.CDS.1318 and g.208292.CDS.155 and g.208292.CDS.1354 and g.208292.CDS.1907 and (g.208292.CDS.1977 or g.208292.CDS.821 or g.208292.CDS.704) and unknown gene

Boundary reactions, cytosol, leaves the system: 4-Hydroxy-benzyl alcohol; 5-deoxyribose; 5-Methylthio-D-ribose; L-homocysteine.

Boundary reactions, cytosol, both ways: 4,5-dihydroxy-2,3-pentanedione; Produced biomass.

Boundary reactions, extracellular space, both ways: meso-2,6-Diaminoheptanedioate; 2-Demethylmenaquinone 8; 4-Aminobenzoate; 4-hydroxybenzoate; Tyr-194 of apo-glycogenin protein (primer for glycogen synthesis); acetate; acetaldehyde; Adenine; Adenosine; Adenosylcobalamin; L-alanine; AMP; L-argininium(1+); L-asparagine; L-aspartate(1-); calcium(2+); Cob(I)alamin; Cob(II)alamin; Cadmium; L-cysteinylglycine; Chloride; carbon dioxide; Co2+; chromate; cytosine; Cu2+; L-cysteine; Cytidine; 2-deoxyadenosine; Deoxycytidine; Deoxyguanosine; Deoxyinosine; Deoxyuridine; Fe2+; Fe3+; Formate; D-Fructose; glycolaldehyde; D-glucose; L-glutamine; Glycine; glycogen, structure 2 (glycogenin-1,6-{7[1,4-Glc], 4[1,4-Glc]}); glycogen, structure 4 (glycogenin-1,6-{2[1,4-Glc], [1,4-Glc]}); glycogen, structure 5 (glycogenin-2[1,4-Glc]); Guanosine; Oxidized glutathione; Guanine; proton; Water; Hg2+; L-histidine; Hypoxanthine; L-isoleucine; Inosine; Isobutyrate, 2-Methylpropanoate; Isocaproate; Isovalerate, 3-Methylbutanoate; potassium; (S)-lactate; L-leucine; L-lysinium(1+); Maltose; L-methionine; magnesium; Mn2+; Menaquinone 8; Sodium; Nicotinate; Ammonium; O2; octadecenoate (n-C18:1); Ornithine; Lead; L-phenylalanine; Protoheme; hydrogenphosphate; (R)-Pantothenate; propionate; Diphosphate; L-proline; Ubiquinone-8; L-serine; Siroheme; sulfate; Spermidine; starch, structure 1 (1,6-{7[1,4-Glc], 4[1,4-Glc]}); starch, structure 2 (1,6-{2[1,4-Glc], [1,4-Glc]}); Succinate; Thiamin; L-threonine; Thymidine; L-tryptophan; L-tyrosine; uracil; Uridine; L-valine; Zinc.

Subsystem: Exchange/demand reaction